A KEGG organism pathway
Organism: Lotus japonicus (Eukaryotes > Plants > Eudicots > Pea family) (part 7 of 7)
The steps and any description are KEGG's general ones. This genome's genes are matched to them by orthology.

## Further reactions
- Xanthosine 5'-phosphate <=> Xanthine. Xanthosine 5'-phosphate + Diphosphate <=> Xanthine + 5-Phospho-alpha-D-ribose 1-diphosphate (R02142, EC 2.4.2.8). Catalysed by hypoxanthine phosphoribosyltransferase: 130721292, Lj0g3v0231859.1.
- Xanthosine 5'-phosphate <=> Xanthosine. Xanthosine 5'-phosphate + H2O <=> Xanthosine + Orthophosphate (R02719, EC 3.1.3.5). Catalysed by 5'/3'-nucleotidase: Lj1g3v0084840.1, Lj1g3v3905660.1, Lj3g3v0323360.1.
- L-Asparagine <=> L-Aspartate. L-Asparagine + H2O <=> L-Aspartate + Ammonia (R00485, EC 3.5.1.1). Catalysed by L-asparaginase / beta-aspartyl-peptidase: 130714661, 130717934, 130722708, Lj0g3v0303539.1, Lj4g3v1736160.1, Lj5g3v0296030.1.
- Sulfate <=> Adenylyl sulfate. ATP + Sulfate <=> Diphosphate + Adenylyl sulfate (R00529, EC 2.7.7.4). Catalysed by 3'-phosphoadenosine 5'-phosphosulfate synthase: Lj0g3v0358999.1, Lj5g3v2045020.1.
- L-Asparagine <=> L-Aspartate. ATP + L-Aspartate + L-Glutamine + H2O <=> AMP + Diphosphate + L-Asparagine + L-Glutamate (R00578, EC 6.3.5.4). Catalysed by asparagine synthase (glutamine-hydrolysing): 130723102, 130726083, 130733971, Lj0g3v0239619.1, Lj0g3v0361789.1, Lj2g3v2291670.1.
- N-Acetylornithine <=> L-Ornithine. N-Acetylornithine + H2O <=> Acetate + L-Ornithine (R00669, EC 3.5.1.14, 3.5.1.16). Catalysed by acetylornithine deacetylase: 130740959, Lj2g3v1984730.1, Lj2g3v1984730.2; aminoacylase: Lj0g3v0037669.1, Lj0g3v0313609.1, Lj0g3v0313609.2, Lj0g3v0313609.3.
- (S)-Lactate <=> Pyruvate. (S)-Lactate + NAD+ <=> Pyruvate + NADH + H+ (R00703, EC 1.1.1.27). Catalysed by L-lactate dehydrogenase: 130711653, 130735874, Lj2g3v2002130.1, Lj4g3v1273790.1.
- Ethanol <=> Acetaldehyde. Ethanol + NADP+ <=> Acetaldehyde + NADPH + H+ (R00746, EC 1.1.1.2). Catalysed by alcohol dehydrogenase (NADP+): 130711962, 130729263, 130732259, 130749759, 130749763, 130749765, 130749776, Lj0g3v0141139.1, Lj1g3v2393300.1, Lj1g3v3443800.1, Lj3g3v1591680.1, Lj4g3v0473890.1, Lj4g3v0484310.1, Lj5g3v0110960.1.
- Ethanol <=> Acetaldehyde. Ethanol + NAD+ <=> Acetaldehyde + NADH + H+ (R00754, EC 1.1.1.1). Catalysed by alcohol dehydrogenase: 130727936, 130738539, Lj1g3v2315430.1, Lj2g3v0561220.1, Lj2g3v0561220.2; S-(hydroxymethyl)glutathione dehydrogenase / alcohol dehydrogenase: 130717964, 130724586, 130726833, 130729932, 130730476, 130733380, 130747803, 130747806, Lj0g3v0062349.1, Lj0g3v0062349.2, Lj0g3v0071329.1, Lj0g3v0135859.1, Lj0g3v0135859.2, Lj0g3v0135859.3, Lj0g3v0135859.4, Lj1g3v3979340.1, Lj1g3v4528570.1, Lj2g3v2970670.1, Lj3g3v3639170.1, Lj3g3v3639170.2, Lj3g3v3639170.3; alcohol dehydrogenase class-P: 130709462, 130734369, 130740640, 130740649, 130740674, 130740921, Lj0g3v0149379.1, Lj0g3v0353399.1, Lj1g3v0268510.1, Lj1g3v0913270.1, Lj1g3v0913280.1.
- 5-Phosphoribosylamine <=> 5-Phospho-alpha-D-ribose 1-diphosphate. 5-Phosphoribosylamine + Diphosphate + L-Glutamate <=> L-Glutamine + 5-Phospho-alpha-D-ribose 1-diphosphate + H2O (R01072, EC 2.4.2.14). Catalysed by amidophosphoribosyltransferase: 130729105, 130747556, Lj0g3v0244049.1.
- L-Leucine <=> 4-Methyl-2-oxopentanoate. L-Leucine + 2-Oxoglutarate <=> 4-Methyl-2-oxopentanoate + L-Glutamate (R01090, EC 2.6.1.42). Catalysed by branched-chain amino acid aminotransferase: 130714047, 130723989, 130724052, 130740943, Lj0g3v0097809.1, Lj0g3v0334729.1, Lj0g3v0334729.2, Lj0g3v0334729.3, Lj2g3v1983990.1, Lj4g3v0412790.1, Lj4g3v0412790.2, Lj4g3v0412790.3, Lj4g3v0412790.4.
- Butanoyl-CoA <=> Crotonoyl-CoA. Butanoyl-CoA + FAD <=> FADH2 + Crotonoyl-CoA (R01175, EC 1.3.3.6, 1.3.8.7). Catalysed by acyl-CoA oxidase: Lj0g3v0333489.3, Lj1g3v0385510.1, Lj1g3v2358960.1, Lj1g3v2358960.2, Lj1g3v2370090.1, Lj2g3v2000290.3, Lj2g3v2000290.4, Lj4g3v1221460.1, Lj4g3v1223640.1, Lj4g3v2820140.1; acyl-CoA dehydrogenase: 130722330, Lj6g3v1468260.1.
- L-Asparagine <=> 3-Cyano-L-alanine. L-Asparagine <=> 3-Cyano-L-alanine + H2O (R01267, EC 3.5.5.4, 4.2.1.65). Catalysed by beta-cyano-L-alanine hydratase/nitrilase: Lj3g3v2981810.1, Lj3g3v2981810.2, Lj3g3v2981810.3, Lj3g3v2981810.4.
- alpha-D-Glucose <=> beta-D-Glucose (R01602, EC 5.1.3.3). Catalysed by aldose 1-epimerase: Lj0g3v0127719.1, Lj0g3v0132679.1, Lj0g3v0345789.1, Lj2g3v0662740.1, Lj2g3v0662740.2, Lj4g3v1616860.2.
- beta-D-Glucose <=> beta-D-Glucose 6-phosphate. ATP + beta-D-Glucose <=> ADP + beta-D-Glucose 6-phosphate (R01600, EC 2.7.1.1). Catalysed by hexokinase: Lj0g3v0022069.1, Lj0g3v0022669.1, Lj0g3v0323989.1, Lj1g3v1302660.1, Lj2g3v0852070.1, Lj2g3v0852070.2, Lj2g3v2089780.3, Lj2g3v2537560.1, Lj3g3v2318220.1, Lj4g3v3043790.1, Lj4g3v3043790.2, Lj5g3v0186690.1.
- alpha-D-Glucose <=> alpha-D-Glucose 6-phosphate. ATP + alpha-D-Glucose <=> ADP + alpha-D-Glucose 6-phosphate (R01786, EC 2.7.1.1). Catalysed by hexokinase: Lj0g3v0022069.1, Lj0g3v0022669.1, Lj0g3v0323989.1, Lj1g3v1302660.1, Lj2g3v0852070.1, Lj2g3v0852070.2, Lj2g3v2089780.3, Lj2g3v2537560.1, Lj3g3v2318220.1, Lj4g3v3043790.1, Lj4g3v3043790.2, Lj5g3v0186690.1.
- (S)-3-Hydroxybutanoyl-CoA <=> Acetoacetyl-CoA. (S)-3-Hydroxybutanoyl-CoA + NAD+ <=> Acetoacetyl-CoA + NADH + H+ (R01975, EC 1.1.1.35). Catalysed by enoyl-CoA hydratase/3-hydroxyacyl-CoA dehydrogenase: Lj0g3v0340609.1, Lj4g3v2310310.1, Lj6g3v1465030.1.
- 2-Hexaprenyl-3-methyl-5-hydroxy-6-methoxy-1,4-benzoquinone <=> Ubiquinone-6. 2-Hexaprenyl-3-methyl-5-hydroxy-6-methoxy-1,4-benzoquinone + S-Adenosyl-L-methionine <=> Ubiquinone-6 + S-Adenosyl-L-homocysteine (R02175, EC 2.1.1.64). Catalysed by polyprenyldihydroxybenzoate methyltransferase / 3-demethylubiquinol 3-O-methyltransferase: Lj1g3v0130050.1, Lj2g3v2125840.1.
- N-Acetylornithine <=> N-Acetyl-L-glutamate 5-semialdehyde. N-Acetylornithine + 2-Oxoglutarate <=> N-Acetyl-L-glutamate 5-semialdehyde + L-Glutamate (R02283, EC 2.6.1.11). Catalysed by acetylornithine aminotransferase: Lj0g3v0182009.1, Lj3g3v0599580.1.
- Cinnamaldehyde <=> Cinnamoyl-CoA. Cinnamaldehyde + CoA + NADP+ <=> Cinnamoyl-CoA + NADPH + H+ (R02506, EC 1.2.1.44). Catalysed by cinnamoyl-CoA reductase: 130742549, 130745743, 130748663, Lj3g3v0013390.1, Lj3g3v2128240.1, Lj3g3v2148260.1.
- (+)-Neomenthol <=> (-)-Menthone. (+)-Neomenthol + NADP+ <=> (-)-Menthone + NADPH + H+ (R02548, EC 1.1.1.208). Catalysed by (+)-neomenthol dehydrogenase: Lj0g3v0101689.1, Lj0g3v0163199.1, Lj0g3v0210429.1, Lj1g3v2627460.1, Lj1g3v2627460.2.
- Prunasin <=> Mandelonitrile. Prunasin + H2O <=> Mandelonitrile + D-Glucose (R02558, EC 3.2.1.21). Catalysed by beta-glucosidase: Lj0g3v0195569.1, Lj0g3v0362549.1, Lj1g3v2156590.2, Lj3g3v0464860.1, Lj3g3v0786210.1, Lj3g3v0786210.2, Lj3g3v0786210.3, Lj3g3v0786210.4, Lj3g3v0824680.1, Lj3g3v3281600.3, Lj3g3v3281600.4, Lj3g3v3281690.2, Lj3g3v3281690.3, Lj3g3v3281690.4, Lj4g3v1107470.2, Lj4g3v1107470.3, Lj4g3v1107470.4, Lj5g3v0391400.2; beta-glucosidase: Lj0g3v0132459.1, Lj0g3v0305169.1, Lj0g3v0305169.2, Lj0g3v0321239.1, Lj1g3v3975550.1, Lj1g3v3975550.2, Lj1g3v3975550.3, Lj6g3v0607240.1, Lj6g3v1801980.1, Lj6g3v1801980.2, Lj6g3v1801980.3; beta-glucosidase: Lj0g3v0223209.1, Lj0g3v0252079.1, Lj0g3v0252079.2, Lj0g3v0252079.3, Lj2g3v0689040.1, Lj4g3v2400910.1, Lj4g3v2400910.2, Lj6g3v1879940.1, Lj6g3v1879970.1.
- Long-chain acyl-CoA <=> Long-chain fatty acid. Long-chain acyl-CoA + H2O <=> Long-chain fatty acid + CoA (R09450, EC 3.1.2.2). Catalysed by acyl-coenzyme A thioesterase 1/2/4: 130728250, Lj0g3v0161459.1, Lj1g3v2658230.1, Lj1g3v2658230.2, Lj1g3v2658230.3, Lj1g3v2658230.4, Lj1g3v2658230.5, Lj1g3v2658230.6.
- Long-chain acyl-CoA <=> Wax ester (R09474, EC 2.3.1.20). Catalysed by diacylglycerol/phytol O-acyltransferase: Lj1g3v3902480.3, Lj1g3v4955440.1.
- Long-chain acyl-CoA <=> Long-chain alcohol. Long-chain acyl-CoA + 2 NADPH + 2 H+ <=> Long-chain alcohol + 2 NADP+ + CoA (R10104, EC 1.2.1.84). Catalysed by alcohol-forming fatty acyl-CoA reductase: Lj0g3v0102449.1, Lj0g3v0113569.1, Lj0g3v0144589.1, Lj3g3v1147060.1, Lj3g3v1148100.1, Lj3g3v2995730.1, Lj3g3v2995750.1, Lj3g3v2995780.1, Lj3g3v2995910.1, Lj3g3v2995910.2, Lj5g3v0747190.1.
- Tropine <=> Tropinone. Tropine + NADP+ <=> Tropinone + NADPH + H+ (R02832, EC 1.1.1.206). Catalysed by tropinone reductase I: Lj3g3v2835380.1, Lj3g3v3235460.1, Lj3g3v3235460.2, Lj6g3v0934790.1, Lj6g3v0934810.1.
- Prunasin <=> Amygdalin. Prunasin + D-Glucose <=> Amygdalin + H2O (R02985, EC 3.2.1.21). Catalysed by beta-glucosidase: Lj0g3v0195569.1, Lj0g3v0362549.1, Lj1g3v2156590.2, Lj3g3v0464860.1, Lj3g3v0786210.1, Lj3g3v0786210.2, Lj3g3v0786210.3, Lj3g3v0786210.4, Lj3g3v0824680.1, Lj3g3v3281600.3, Lj3g3v3281600.4, Lj3g3v3281690.2, Lj3g3v3281690.3, Lj3g3v3281690.4, Lj4g3v1107470.2, Lj4g3v1107470.3, Lj4g3v1107470.4, Lj5g3v0391400.2; beta-glucosidase: Lj0g3v0132459.1, Lj0g3v0305169.1, Lj0g3v0305169.2, Lj0g3v0321239.1, Lj1g3v3975550.1, Lj1g3v3975550.2, Lj1g3v3975550.3, Lj6g3v0607240.1, Lj6g3v1801980.1, Lj6g3v1801980.2, Lj6g3v1801980.3; beta-glucosidase: Lj0g3v0223209.1, Lj0g3v0252079.1, Lj0g3v0252079.2, Lj0g3v0252079.3, Lj2g3v0689040.1, Lj4g3v2400910.1, Lj4g3v2400910.2, Lj6g3v1879940.1, Lj6g3v1879970.1.
- (S)-3-Hydroxybutanoyl-CoA <=> Crotonoyl-CoA. (S)-3-Hydroxybutanoyl-CoA <=> Crotonoyl-CoA + H2O (R03026, EC 4.2.1.17). Catalysed by enoyl-CoA hydratase: 130714904, Lj2g3v3054260.1; enoyl-CoA hydratase/3-hydroxyacyl-CoA dehydrogenase: Lj0g3v0340609.1, Lj4g3v2310310.1, Lj6g3v1465030.1.
- (S)-2-Methylbutanoyl-CoA <=> 2-Methylbut-2-enoyl-CoA. (S)-2-Methylbutanoyl-CoA + Acceptor <=> 2-Methylbut-2-enoyl-CoA + Reduced acceptor (R03172, EC 1.3.8.7). Catalysed by acyl-CoA dehydrogenase: 130722330, Lj6g3v1468260.1.
- Links (S)-2-Methylbutanoyl-CoA and CoA. (S)-2-Methylbutanoyl-CoA + Enzyme N6-(dihydrolipoyl)lysine <=> CoA + [Dihydrolipoyllysine-residue (2-methylpropanoyl)transferase] S-(2-methylbutanoyl)dihydrolipoyllysine (R03174, EC 2.3.1.168). Catalysed by 2-oxoisovalerate dehydrogenase E2 component (dihydrolipoyl transacylase): 130715235, Lj4g3v2309290.1.
- Lathosterol <=> 5alpha-Cholest-8-en-3beta-ol (R03353, EC 5.3.3.5). Catalysed by cholestenol Delta-isomerase: 130738921, Lj0g3v0359339.1.
- (3Z)-Phytochromobilin <=> Biliverdin. (3Z)-Phytochromobilin + 2 Oxidized ferredoxin <=> Biliverdin + 2 Reduced ferredoxin (R03678, EC 1.3.7.4). Catalysed by phytochromobilin:ferredoxin oxidoreductase: 130732929, Lj0g3v0050649.1, Lj2g3v3337330.1.
- 5-Phosphoribosylamine <=> 5'-Phosphoribosylglycinamide. ATP + 5-Phosphoribosylamine + Glycine <=> ADP + Orthophosphate + 5'-Phosphoribosylglycinamide (R04144, EC 6.3.4.13). Catalysed by phosphoribosylamine---glycine ligase: 130718524, Lj5g3v2263910.1.
- 5'-Phosphoribosylglycinamide <=> 5'-Phosphoribosyl-N-formylglycinamide. 10-Formyltetrahydrofolate + 5'-Phosphoribosylglycinamide <=> Tetrahydrofolate + 5'-Phosphoribosyl-N-formylglycinamide (R04325, EC 2.1.2.2). Catalysed by phosphoribosylglycinamide formyltransferase: 130729944.
- 5'-Phosphoribosyl-N-formylglycinamide <=> 2-(Formamido)-N1-(5'-phosphoribosyl)acetamidine. ATP + 5'-Phosphoribosyl-N-formylglycinamide + L-Glutamine + H2O <=> ADP + Orthophosphate + 2-(Formamido)-N1-(5'-phosphoribosyl)acetamidine + L-Glutamate (R04463, EC 6.3.5.3). Catalysed by phosphoribosylformylglycinamidine synthase: Lj0g3v0270759.1.
- 2-(Formamido)-N1-(5'-phosphoribosyl)acetamidine <=> Aminoimidazole ribotide. ATP + 2-(Formamido)-N1-(5'-phosphoribosyl)acetamidine <=> ADP + Orthophosphate + Aminoimidazole ribotide (R04208, EC 6.3.3.1). Catalysed by phosphoribosylformylglycinamidine cyclo-ligase: Lj0g3v0241679.1, Lj0g3v0241679.2, Lj4g3v2742680.1, Lj4g3v2742680.2, Lj5g3v2057320.1.
- 1-(5-Phospho-D-ribosyl)-5-amino-4-imidazolecarboxylate <=> Aminoimidazole ribotide. 1-(5-Phospho-D-ribosyl)-5-amino-4-imidazolecarboxylate <=> Aminoimidazole ribotide + CO2 (R04209, EC 4.1.1.21). Catalysed by phosphoribosylaminoimidazole carboxylase: 130718530, Lj0g3v0078859.2.
- 1-(5-Phospho-D-ribosyl)-5-amino-4-imidazolecarboxylate <=> 1-(5'-Phosphoribosyl)-5-amino-4-(N-succinocarboxamide)-imidazole. ATP + 1-(5-Phospho-D-ribosyl)-5-amino-4-imidazolecarboxylate + L-Aspartate <=> ADP + Orthophosphate + 1-(5'-Phosphoribosyl)-5-amino-4-(N-succinocarboxamide)-imidazole (R04591, EC 6.3.2.6). Catalysed by phosphoribosylaminoimidazole-succinocarboxamide synthase: Lj0g3v0250019.1, Lj1g3v0246810.1, Lj1g3v0748060.1, Lj1g3v0748060.2.
- 1-(5'-Phosphoribosyl)-5-amino-4-(N-succinocarboxamide)-imidazole <=> 1-(5'-Phosphoribosyl)-5-amino-4-imidazolecarboxamide. 1-(5'-Phosphoribosyl)-5-amino-4-(N-succinocarboxamide)-imidazole <=> Fumarate + 1-(5'-Phosphoribosyl)-5-amino-4-imidazolecarboxamide (R04559, EC 4.3.2.2). Catalysed by adenylosuccinate lyase: 130733626, Lj1g3v4139420.1.
- 1-(5'-Phosphoribosyl)-5-amino-4-imidazolecarboxamide <=> 1-(5'-Phosphoribosyl)-5-formamido-4-imidazolecarboxamide. 10-Formyltetrahydrofolate + 1-(5'-Phosphoribosyl)-5-amino-4-imidazolecarboxamide <=> Tetrahydrofolate + 1-(5'-Phosphoribosyl)-5-formamido-4-imidazolecarboxamide (R04560, EC 2.1.2.3). Catalysed by phosphoribosylaminoimidazolecarboxamide formyltransferase / IMP cyclohydrolase: 130748470, Lj0g3v0249449.1, Lj0g3v0249449.2.
- (2S,3S)-3-Hydroxy-2-methylbutanoyl-CoA <=> 2-Methylbut-2-enoyl-CoA. (2S,3S)-3-Hydroxy-2-methylbutanoyl-CoA <=> 2-Methylbut-2-enoyl-CoA + H2O (R04204, EC 4.2.1.17). Catalysed by enoyl-CoA hydratase: 130714904, Lj2g3v3054260.1.
- (-)-Jasmonic acid <=> Methyl jasmonate. S-Adenosyl-L-methionine + (-)-Jasmonic acid <=> S-Adenosyl-L-homocysteine + Methyl jasmonate (R05759, EC 2.1.1.141). Catalysed by jasmonate O-methyltransferase: Lj5g3v0108620.1.
- Divinyl chlorophyllide a <=> Chlorophyllide. Divinyl chlorophyllide a + NADPH + H+ <=> Chlorophyllide + NADP+ (R06272, EC 1.3.1.75). Catalysed by divinyl chlorophyllide a 8-vinyl-reductase: 130725982, Lj6g3v1918290.1.
- Chlorophyllide <=> Protochlorophyllide. Chlorophyllide + NADP+ <=> Protochlorophyllide + NADPH + H+ (R03845, EC 1.3.1.33). Catalysed by protochlorophyllide reductase: Lj2g3v2062300.1, Lj3g3v0662790.1, Lj3g3v0662790.2.
- Protochlorophyllide <=> Divinylprotochlorophyllide. Divinylprotochlorophyllide + NADPH + H+ <=> Protochlorophyllide + NADP+ (R06896, EC 1.3.1.75). Catalysed by divinyl chlorophyllide a 8-vinyl-reductase: 130725982, Lj6g3v1918290.1.
- Chlorophyllide <=> Chlorophyll a. Chlorophyll a + H2O <=> Chlorophyllide + Phytol (R05618, EC 3.1.1.14). Catalysed by chlorophyllase: Lj0g3v0271829.1, Lj2g3v0704890.1.
- Chlorophyll a <=> Pheophytin a. Chlorophyll a + 2 H+ <=> Pheophytin a + Magnesium cation (R08584, EC 4.99.1.10). Catalysed by magnesium dechelatase: Lj1g3v0900940.1, Lj2g3v2003030.1, Lj4g3v1287250.1, Lj4g3v1327600.1.
- Chlorophyllide <=> Chlorophyll a. Chlorophyllide + Phytyl diphosphate <=> Chlorophyll a + Diphosphate (R06284, EC 2.5.1.62). Catalysed by chlorophyll/bacteriochlorophyll a synthase: 130727964, Lj1g3v2372140.1, Lj1g3v2372140.2.
- Chlorophyllide <=> 7(1)-Hydroxychlorophyllide a. Chlorophyllide + Oxygen + NADPH + H+ <=> 7(1)-Hydroxychlorophyllide a + H2O + NADP+ (R08203, EC 1.14.13.122). Catalysed by chlorophyllide a oxygenase: 130734339, Lj0g3v0362219.1.
- 7(1)-Hydroxychlorophyllide a <=> Chlorophyllide b. 7(1)-Hydroxychlorophyllide a + Oxygen + NADPH + H+ <=> Chlorophyllide b + 2 H2O + NADP+ (R08204, EC 1.14.13.122). Catalysed by chlorophyllide a oxygenase: 130734339, Lj0g3v0362219.1.
- Chlorophyllide b <=> Chlorophyll b. Chlorophyllide b + Phytyl diphosphate <=> Chlorophyll b + Diphosphate (R09067, EC 2.5.1.62). Catalysed by chlorophyll/bacteriochlorophyll a synthase: 130727964, Lj1g3v2372140.1, Lj1g3v2372140.2.
- Chlorophyll b <=> 7(1)-Hydroxychlorophyll a. 7(1)-Hydroxychlorophyll a + NAD+ <=> Chlorophyll b + NADH + H+ (R09069, EC 1.1.1.294). Catalysed by chlorophyll(ide) b reductase: Lj0g3v0004249.1, Lj0g3v0004249.2, Lj2g3v0783700.1.
- 7(1)-Hydroxychlorophyll a <=> Chlorophyll a. 7(1)-Hydroxychlorophyll a + 2 Reduced ferredoxin + 2 H+ <=> Chlorophyll a + 2 Oxidized ferredoxin + H2O (R09071, EC 1.17.7.2). Catalysed by 7-hydroxymethyl chlorophyll a reductase: 130726755, Lj0g3v0147089.1.
- Chlorophyll b <=> 7(1)-Hydroxychlorophyll a. 7(1)-Hydroxychlorophyll a + NADP+ <=> Chlorophyll b + NADPH + H+ (R09070, EC 1.1.1.294). Catalysed by chlorophyll(ide) b reductase: Lj0g3v0004249.1, Lj0g3v0004249.2, Lj2g3v0783700.1.
- Chlorophyllide b <=> Chlorophyll b. Chlorophyll b + H2O <=> Chlorophyllide b + Phytol (R09068, EC 3.1.1.14). Catalysed by chlorophyllase: Lj0g3v0271829.1, Lj2g3v0704890.1.
- 7(1)-Hydroxychlorophyllide a <=> Chlorophyllide b. 7(1)-Hydroxychlorophyllide a + NAD+ <=> Chlorophyllide b + NADH + H+ (R08914, EC 1.1.1.294). Catalysed by chlorophyll(ide) b reductase: Lj0g3v0004249.1, Lj0g3v0004249.2, Lj2g3v0783700.1.
- 7(1)-Hydroxychlorophyllide a <=> Chlorophyllide b. 7(1)-Hydroxychlorophyllide a + NADP+ <=> Chlorophyllide b + NADPH + H+ (R08915, EC 1.1.1.294). Catalysed by chlorophyll(ide) b reductase: Lj0g3v0004249.1, Lj0g3v0004249.2, Lj2g3v0783700.1.
- Chlorophyllide <=> Pheophorbide a. Chlorophyllide + 2 H+ <=> Pheophorbide a + Magnesium cation (R09033, EC 4.99.1.10). Catalysed by magnesium dechelatase: Lj1g3v0900940.1, Lj2g3v2003030.1, Lj4g3v1287250.1, Lj4g3v1327600.1.
- Pheophorbide a <=> Red chlorophyll catabolite. Pheophorbide a + 2 Reduced ferredoxin + 2 H+ + Oxygen <=> Red chlorophyll catabolite + 2 Oxidized ferredoxin (R08921, EC 1.14.15.17). Catalysed by pheophorbide a oxygenase: 130747215, Lj3g3v3032090.1.
- Bacteriochlorophyllide a <=> Geranylgeranyl bacteriochlorophyllide a. Geranylgeranyl diphosphate + Bacteriochlorophyllide a <=> Geranylgeranyl bacteriochlorophyllide a + Diphosphate (R11514, EC 2.5.1.133). Catalysed by chlorophyll/bacteriochlorophyll a synthase: 130727964, Lj1g3v2372140.1, Lj1g3v2372140.2.
- Divinyl chlorophyllide a <=> Divinylprotochlorophyllide. Divinyl chlorophyllide a + NADP+ <=> Divinylprotochlorophyllide + NADPH + H+ (R06286, EC 1.3.1.33). Catalysed by protochlorophyllide reductase: Lj2g3v2062300.1, Lj3g3v0662790.1, Lj3g3v0662790.2.
- (-)-Epiafzelechin <=> Pelargonidin. (-)-Epiafzelechin + 2 NADP+ <=> Pelargonidin + 2 NADPH + H+ (R06541, EC 1.3.1.77). Catalysed by anthocyanidin reductase: 130715053, Lj4g3v0423090.1.
- (-)-Epicatechin <=> Cyanidin. (-)-Epicatechin + 2 NADP+ <=> Cyanidin + 2 NADPH + H+ (R06542, EC 1.3.1.77). Catalysed by anthocyanidin reductase: 130715053, Lj4g3v0423090.1.
- Cyanidin <=> Leucocyanidin. Cyanidin + Succinate + CO2 + 2 H2O <=> Leucocyanidin + 2-Oxoglutarate + Oxygen + H+ (R05036, EC 1.14.20.4). Catalysed by anthocyanidin synthase: 130741126, Lj2g3v2002950.1, Lj4g3v1287330.1.
- Leucocyanidin <=> Taxifolin. Leucocyanidin + NADP+ <=> Taxifolin + NADPH + H+ (R03636, EC 1.1.1.219). Catalysed by bifunctional dihydroflavonol 4-reductase/flavanone 4-reductase: Lj5g3v0108490.1, Lj5g3v0108500.1, Lj5g3v0108500.2, Lj5g3v0108500.3.
- Leucocyanidin <=> Taxifolin. Leucocyanidin + 2-Oxoglutarate + Oxygen <=> Taxifolin + Succinate + CO2 + H2O (R05723, EC 1.14.20.4). Catalysed by anthocyanidin synthase: 130741126, Lj2g3v2002950.1, Lj4g3v1287330.1.
- Leucocyanidin <=> (+)-Catechin. Leucocyanidin + NADPH + H+ <=> (+)-Catechin + NADP+ + H2O (R06532, EC 1.17.1.3). Catalysed by leucoanthocyanidin reductase: Lj2g3v1172450.1.
- (-)-Epigallocatechin <=> Delphinidin. (-)-Epigallocatechin + 2 NADP+ <=> Delphinidin + 2 NADPH + H+ (R06543, EC 1.3.1.77). Catalysed by anthocyanidin reductase: 130715053, Lj4g3v0423090.1.
- Delphinidin <=> Leucodelphinidin. Delphinidin + Succinate + CO2 + 2 H2O <=> Leucodelphinidin + 2-Oxoglutarate + Oxygen + H+ (R05037, EC 1.14.20.4). Catalysed by anthocyanidin synthase: 130741126, Lj2g3v2002950.1, Lj4g3v1287330.1.
- Leucodelphinidin <=> Dihydromyricetin. Leucodelphinidin + NADP+ <=> Dihydromyricetin + NADPH + H+ (R05038, EC 1.1.1.219). Catalysed by bifunctional dihydroflavonol 4-reductase/flavanone 4-reductase: Lj5g3v0108490.1, Lj5g3v0108500.1, Lj5g3v0108500.2, Lj5g3v0108500.3.
- Leucodelphinidin <=> (+)-Gallocatechin. Leucodelphinidin + NADPH + H+ <=> (+)-Gallocatechin + NADP+ + H2O (R06533, EC 1.17.1.3). Catalysed by leucoanthocyanidin reductase: Lj2g3v1172450.1.
- Lathosterol <=> 7-Dehydrocholesterol. Lathosterol + 2 Ferrocytochrome b5 + Oxygen + 2 H+ <=> 7-Dehydrocholesterol + 2 Ferricytochrome b5 + 2 H2O (R07215, EC 1.14.19.20). Catalysed by Delta7-sterol 5-desaturase: 130737743, Lj0g3v0103419.1.
- 1,7-Dimethylxanthine <=> 1,7-Dimethyluric acid. 1,7-Dimethylxanthine + Oxygen + H2O <=> 1,7-Dimethyluric acid + Hydrogen peroxide (R07977, EC 1.17.3.2). Catalysed by xanthine dehydrogenase/oxidase: 130743466, Lj3g3v1694660.1.
- Primary fluorescent chlorophyll catabolite <=> Red chlorophyll catabolite. Primary fluorescent chlorophyll catabolite + 2 Oxidized ferredoxin <=> Red chlorophyll catabolite + 2 Reduced ferredoxin + 2 H+ (R09032, EC 1.3.7.12). Catalysed by red chlorophyll catabolite reductase: Lj2g3v3246900.1, Lj2g3v3315570.1.
- Long-chain aldehyde <=> Alkane. Long-chain aldehyde <=> Alkane + CO (R09466, EC 4.1.99.5). Catalysed by aldehyde decarbonylase: Lj1g3v4156050.1, Lj3g3v0618210.1, Lj3g3v0618250.1, Lj4g3v1120540.1.
- (2E,6E)-Farnesol <=> trans,trans-Farnesyl phosphate. (2E,6E)-Farnesol + CTP <=> trans,trans-Farnesyl phosphate + CDP (R09849, EC 2.7.1.216). Catalysed by farnesol kinase: 130723834, Lj0g3v0022429.1, Lj0g3v0338869.1.
- (+)-Secoisolariciresinol <=> (-)-Lariciresinol. (+)-Secoisolariciresinol + NADP+ <=> (-)-Lariciresinol + NADPH + H+ (R10228, EC 1.23.1.4). Catalysed by pinoresinol/lariciresinol reductase: Lj0g3v0024519.1, Lj0g3v0067389.1, Lj0g3v0151959.1, Lj2g3v1536370.1.
- (-)-Lariciresinol <=> (-)-Pinoresinol. (-)-Lariciresinol + NADP+ <=> (-)-Pinoresinol + NADPH + H+ (R10227, EC 1.23.1.3). Catalysed by pinoresinol/lariciresinol reductase: Lj0g3v0024519.1, Lj0g3v0067389.1, Lj0g3v0151959.1, Lj2g3v1536370.1.
- (2E,6E)-Farnesol <=> 2-trans,6-trans-Farnesal. (2E,6E)-Farnesol + NAD+ <=> 2-trans,6-trans-Farnesal + NADH + H+ (R10412, EC 1.1.1.354). Catalysed by NAD+-dependent farnesol dehydrogenase: 130721551, Lj1g3v1649010.1, Lj1g3v1649010.2, Lj1g3v2584610.1.
- Very-long-chain (3R)-3-hydroxyacyl-CoA <=> Very-long-chain 3-oxoacyl-CoA. Very-long-chain (3R)-3-hydroxyacyl-CoA + NADP+ <=> Very-long-chain 3-oxoacyl-CoA + NADPH + H+ (R10826, EC 1.1.1.330). Catalysed by 17beta-estradiol 17-dehydrogenase / very-long-chain 3-oxoacyl-CoA reductase: Lj0g3v0295429.1, Lj4g3v2717040.1, Lj6g3v0585170.1.
- Very-long-chain (3R)-3-hydroxyacyl-CoA <=> Very-long-chain trans-2,3-dehydroacyl-CoA. Very-long-chain (3R)-3-hydroxyacyl-CoA <=> Very-long-chain trans-2,3-dehydroacyl-CoA + H2O (R10827, EC 4.2.1.134). Catalysed by very-long-chain (3R)-3-hydroxyacyl-CoA dehydratase: Lj0g3v0016519.1, Lj0g3v0339429.1, Lj0g3v0339429.2, Lj3g3v3155120.1.
- Very-long-chain trans-2,3-dehydroacyl-CoA <=> Very-long-chain acyl-CoA. Very-long-chain acyl-CoA + NADP+ <=> Very-long-chain trans-2,3-dehydroacyl-CoA + NADPH + H+ (R10828, EC 1.3.1.93). Catalysed by very-long-chain enoyl-CoA reductase: 130733390.
- Bacteriochlorophyll a <=> Geranylgeranyl bacteriochlorophyllide a. Bacteriochlorophyll a + 3 NADP+ <=> Geranylgeranyl bacteriochlorophyllide a + 3 NADPH + 3 H+ (R11226, EC 1.3.1.111). Catalysed by geranylgeranyl diphosphate/geranylgeranyl-bacteriochlorophyllide a reductase: Lj2g3v2971720.1.
- Dihydro-4-coumaroyl-CoA <=> Phloretin. Dihydro-4-coumaroyl-CoA + 3 Malonyl-CoA <=> Phloretin + 4 CoA + 3 CO2 (R12117, EC 2.3.1.74). Catalysed by chalcone synthase: Lj0g3v0107259.1, Lj0g3v0129339.1, Lj1g3v0116650.1, Lj1g3v0116650.2, Lj1g3v0898770.1, Lj1g3v2626180.1, Lj1g3v2626190.1, Lj1g3v2626200.1, Lj1g3v2626210.1, Lj1g3v3918040.1, Lj1g3v3918050.1, Lj2g3v2124310.1, Lj2g3v2124320.1, Lj2g3v2124320.2, Lj4g3v2574990.1, Lj6g3v0933570.1.
- Phloretin <=> Phlorizin. UDP-glucose + Phloretin <=> UDP + Phlorizin (R12088, EC 2.4.1.357). Catalysed by phlorizin synthase: 130745537, Lj0g3v0272789.1, Lj0g3v0272789.2.
- 9-Hydroxy-12-oxo-10(E),15(Z)-octadecadienoic acid <=> 9-Hydroxy-12-oxo-15(Z)-octadecenoic acid. 9-Hydroxy-12-oxo-10(E),15(Z)-octadecadienoic acid + NADPH + H+ <=> 9-Hydroxy-12-oxo-15(Z)-octadecenoic acid + NADP+ (R12141, EC 1.3.1.-). Catalysed by chloroplastic oxoene reductase: Lj1g3v3580590.2, Lj3g3v0615870.1, Lj3g3v0615870.2, Lj3g3v3753340.2.
- Links (11R)-Carlactonoic acid and (11R)-Methyl carlactonoate. (11R)-Carlactonoic acid + S-Adenosyl-L-methionine <=> (11R)-Methyl carlactonoate + S-Adenosyl-L-homocysteine (R13561, EC 2.1.1.-). Catalysed by carlactonoate methyltransferase: 130739714.
- UDP-glucose <=> D-Glucose 1-phosphate. UDP-glucose + H2O <=> UMP + D-Glucose 1-phosphate (R00287, EC 3.6.1.9). Catalysed by ectonucleotide pyrophosphatase/phosphodiesterase family member 1/3: Lj2g3v0912060.2, Lj4g3v3015220.1.
- UDP-glucose <=> D-Glucose 1-phosphate. UTP + D-Glucose 1-phosphate <=> Diphosphate + UDP-glucose (R00289, EC 2.7.7.64, 2.7.7.9). Catalysed by UTP--glucose-1-phosphate uridylyltransferase: Lj0g3v0055359.1, Lj1g3v3330240.1, Lj2g3v2512080.1; UDP-sugar pyrophosphorylase: 130739242, Lj0g3v0214629.1, Lj0g3v0214629.2.
- UDP-glucose <=> Amylose. UDP-glucose + Amylose <=> UDP + Amylose (R00292, EC 2.4.1.242). Catalysed by granule-bound starch synthase: Lj3g3v2515230.1, Lj5g3v1262950.2.
- D-Fructose <=> D-Fructose 6-phosphate. ATP + D-Fructose <=> ADP + D-Fructose 6-phosphate (R00760, EC 2.7.1.1, 2.7.1.4). Catalysed by hexokinase: Lj0g3v0022069.1, Lj0g3v0022669.1, Lj0g3v0323989.1, Lj1g3v1302660.1, Lj2g3v0852070.1, Lj2g3v0852070.2, Lj2g3v2089780.3, Lj2g3v2537560.1, Lj3g3v2318220.1, Lj4g3v3043790.1, Lj4g3v3043790.2, Lj5g3v0186690.1; fructokinase: Lj2g3v0462540.1, Lj3g3v0381590.1, Lj3g3v3314910.1, Lj3g3v3314910.2, Lj5g3v2029610.1.
- UDP-glucose <=> Sucrose 6'-phosphate. UDP-glucose + D-Fructose 6-phosphate <=> UDP + Sucrose 6'-phosphate (R00766, EC 2.4.1.14). Catalysed by sucrose-phosphate synthase: Lj0g3v0058449.1, Lj2g3v3101760.1, Lj3g3v1955590.1, Lj4g3v1893200.1.
- Sucrose 6'-phosphate <=> Sucrose. Sucrose 6'-phosphate + H2O <=> Sucrose + Orthophosphate (R00805, EC 3.1.3.24). Catalysed by sucrose-6-phosphatase: Lj0g3v0007959.1, Lj0g3v0007959.2, Lj0g3v0259849.1, Lj6g3v0145980.1, Lj6g3v0156190.1, Lj6g3v0156190.2.
- Sucrose <=> D-Fructose. Sucrose + H2O <=> D-Fructose + D-Glucose (R00801, EC 3.2.1.20, 3.2.1.26). Catalysed by alpha-glucosidase: Lj6g3v1618330.1, Lj6g3v1618370.1; beta-fructofuranosidase: Lj0g3v0214719.1, Lj0g3v0258299.1, Lj0g3v0258299.2, Lj0g3v0281009.1, Lj0g3v0281009.2, Lj3g3v0323220.1, Lj3g3v2691860.1.
- Sucrose <=> UDP-glucose. UDP-glucose + D-Fructose <=> UDP + Sucrose (R00806, EC 2.4.1.13). Catalysed by sucrose synthase: Lj0g3v0242009.1, Lj1g3v4875640.1, Lj1g3v4875640.2, Lj2g3v2507780.1, Lj3g3v1238910.1, Lj4g3v2215210.1, Lj6g3v1162830.1, Lj6g3v1162830.2, Lj6g3v1468270.2.
- UDP-glucose <=> alpha,alpha'-Trehalose 6-phosphate. UDP-glucose + alpha-D-Glucose 6-phosphate <=> UDP + alpha,alpha'-Trehalose 6-phosphate (R02737, EC 2.4.1.15). Catalysed by trehalose 6-phosphate synthase/phosphatase: Lj0g3v0024249.1, Lj0g3v0024249.2, Lj0g3v0081409.1, Lj0g3v0140249.1, Lj0g3v0214199.1, Lj0g3v0214199.2, Lj0g3v0261569.1, Lj0g3v0264009.1, Lj0g3v0264009.2, Lj0g3v0291639.1, Lj0g3v0291639.2, Lj0g3v0291639.3, Lj0g3v0314949.1, Lj0g3v0314949.2, Lj0g3v0349429.1, Lj1g3v0414960.1, Lj1g3v0414960.2, Lj2g3v1378950.1, Lj2g3v1378960.1, Lj3g3v1517520.1, Lj4g3v2023960.1, Lj4g3v2628730.1, Lj4g3v3113340.1, Lj5g3v2179940.1, Lj5g3v2179940.2.
- alpha,alpha'-Trehalose 6-phosphate <=> alpha,alpha-Trehalose. alpha,alpha'-Trehalose 6-phosphate + H2O <=> alpha,alpha-Trehalose + Orthophosphate (R02778, EC 3.1.3.12). Catalysed by trehalose 6-phosphate phosphatase: Lj0g3v0141199.1, Lj0g3v0208379.1, Lj0g3v0258269.1, Lj0g3v0306329.1, Lj0g3v0306329.2, Lj0g3v0306739.1, Lj0g3v0306739.2, Lj0g3v0359299.1, Lj0g3v0359299.2, Lj4g3v2820240.1; trehalose 6-phosphate synthase/phosphatase: Lj0g3v0024249.1, Lj0g3v0024249.2, Lj0g3v0081409.1, Lj0g3v0140249.1, Lj0g3v0214199.1, Lj0g3v0214199.2, Lj0g3v0261569.1, Lj0g3v0264009.1, Lj0g3v0264009.2, Lj0g3v0291639.1, Lj0g3v0291639.2, Lj0g3v0291639.3, Lj0g3v0314949.1, Lj0g3v0314949.2, Lj0g3v0349429.1, Lj1g3v0414960.1, Lj1g3v0414960.2, Lj2g3v1378950.1, Lj2g3v1378960.1, Lj3g3v1517520.1, Lj4g3v2023960.1, Lj4g3v2628730.1, Lj4g3v3113340.1, Lj5g3v2179940.1, Lj5g3v2179940.2.
- Links UDP-glucose and UDP-6-sulfoquinovose. UDP-glucose + Sulfite <=> UDP-6-sulfoquinovose + H2O (R05775, EC 3.13.1.1). Catalysed by UDP-sulfoquinovose synthase: 130730118, Lj1g3v4192290.1, Lj1g3v4202330.1.
- (S)-3-Methyl-2-oxopentanoic acid + Enzyme N6-(lipoyl)lysine <=> [Dihydrolipoyllysine-residue (2-methylpropanoyl)transferase] S-(2-methylbutanoyl)dihydrolipoyllysine + CO2 (R04225, EC 1.2.4.4). Catalysed by 2-oxoisovalerate dehydrogenase E1 component subunit alpha: Lj1g3v0912020.1, Lj1g3v1340510.1; 2-oxoisovalerate dehydrogenase E1 component subunit beta: 130749758, Lj3g3v1591670.1.
- Prephytoene diphosphate <=> all-trans-Phytoene + Diphosphate (R07270, EC 2.5.1.32). Catalysed by 15-cis-phytoene synthase: Lj0g3v0184729.1, Lj0g3v0184729.2, Lj0g3v0278879.2, Lj2g3v2507910.1, Lj2g3v2507910.2.
- Episterol + 2 Ferrocytochrome b5 + Oxygen + 2 H+ <=> 5,7,24(28)-Ergostatrienol + 2 Ferricytochrome b5 + 2 H2O (R07505). Catalysed by Delta7-sterol 5-desaturase: 130737743, Lj0g3v0103419.1.
- Enzyme N6-(dihydrolipoyl)lysine + NAD+ <=> Enzyme N6-(lipoyl)lysine + NADH + H+ (R07618, EC 1.8.1.4). Catalysed by dihydrolipoyl dehydrogenase: 130712108, 130714885, Lj4g3v2251430.1, Lj4g3v2268720.1.

## Other genes on the map
- 130711422: pyruvate, phosphate dikinase 2 isoform X1 [K01006; EC 2.7.9.1]
- Lj4g3v2375070.1: - [K01006; EC 2.7.9.1]
- Lj0g3v0332289.1: - [K01568; EC 4.1.1.1]
- Lj1g3v2372300.1: - [K01568; EC 4.1.1.1]
- Lj6g3v1995950.1: - [K01568; EC 4.1.1.1]
- 130749133: N-carbamoylputrescine amidase [K12251; EC 3.5.1.53]
- Lj0g3v0164619.1: - [K12251; EC 3.5.1.53]
- Lj3g3v1182370.1: - [K12251; EC 3.5.1.53]
- Lj3g3v1182370.2: - [K12251; EC 3.5.1.53]
- 130711823: PHYB activation tagged suppressor 1 [K15639; EC 1.14.-.-]
- Lj4g3v1843640.1: - [K15639; EC 1.14.-.-]
- Lj1g3v1786360.1: - [K20771; EC 1.14.-.-]
- Lj5g3v0408240.1: - [K20771; EC 1.14.-.-]
- Lj4g3v0386190.1: - [K22314; EC 3.4.19.16]
- Lj4g3v2016180.1: - [K22314; EC 3.4.19.16]
- Lj6g3v2192310.1: - [K22314; EC 3.4.19.16]

This pathway is Biosynthesis of secondary metabolites - Lotus japonicus.
KEGG pathway lja01110

## Modules complete in this genome
- Lysine biosynthesis, DAP aminotransferase pathway, aspartate => lysine (M00527)
- Jasmonic acid biosynthesis (M00113)
- Valine/isoleucine biosynthesis, pyruvate => valine / 2-oxobutanoate => isoleucine (M00019)
- Cysteine biosynthesis, serine => cysteine (M00021)
- Shikimate pathway, phosphoenolpyruvate + erythrose-4P => chorismate (M00022)
- Tryptophan biosynthesis, chorismate => tryptophan (M00023)
- Riboflavin biosynthesis, plants and bacteria, GTP => riboflavin/FMN/FAD (M00125)
- Ethylene biosynthesis, methionine => ethylene (M00368)
- C10-C20 isoprenoid biosynthesis, bacteria (M00364)
- C10-C20 isoprenoid biosynthesis, plants (M00366)
- Histidine biosynthesis, PRPP => histidine (M00026)
- Tyrosine biosynthesis, chorismate => arogenate => tyrosine (M00040)
- Flavanone biosynthesis, phenylalanine => naringenin (M00137)
- Flavonoid biosynthesis, naringenin => pelargonidin (M00138)
- Monolignol biosynthesis, phenylalanine/tyrosine => monolignol (M00039)
- Glyoxylate cycle (M00012)
- Abscisic acid biosynthesis, plants, 9'-cis-neoxanthin/9-cis-violaxanthin => abscisic acid (M00372)
- Ascorbate biosynthesis, plants, fructose-6P => ascorbate (M00114)
- Threonine biosynthesis, aspartate => homoserine => threonine (M00018)
- Heme biosynthesis, plants and bacteria, glutamate => heme (M00121)
- C5 isoprenoid biosynthesis, mevalonate pathway (M00095)
- C5 isoprenoid biosynthesis, non-mevalonate pathway (M00096)
- Lycopene biosynthesis, geranylgeranyl-PP => lycopene (M00097)
- Photorespiration (M00532)
- Leucine biosynthesis, 2-oxoisovalerate => 2-oxoisocaproate (M00432)
- Phenylalanine biosynthesis, chorismate => arogenate => phenylalanine (M00910)
- Gibberellin A12 biosynthesis, plants, GAPP => GA12 (M00927)
- Flavanone biosynthesis, p-coumaroyl-CoA => liquiritigenin (M00940)
- Phytosterol biosynthesis, squalene 2,3-epoxide => campesterol/sitosterol (M00917)
- Phylloquinone biosynthesis, chorismate (+ phytyl-PP) => phylloquinol (M00932)
- Plastoquinone biosynthesis, homogentisate + solanesyl-PP => plastoquinol (M00933)
- Isoflavone biosynthesis, liquiritigenin/naringenin => daidzein/genistein (M00941)
- Pterocarpan biosynthesis, daidzein => medicarpin (M00942)
- Gibberellin A4/A1 biosynthesis, plants, GA12/GA53 => GA4/GA1 (M00928)
- Lutein biosynthesis, plants, lycopene => lutein (M01040)
- Xanthophyll cycle (M01046)
- Zeaxanthin biosynthesis, lycopene => beta-carotene => zeaxanthin (M01045)

## Related pathways
- Glycolysis / Gluconeogenesis; Citrate cycle (TCA cycle); Pentose phosphate pathway; Ascorbate and aldarate metabolism; Cutin, suberine and wax biosynthesis; Steroid biosynthesis; Ubiquinone and other terpenoid-quinone biosynthesis; Arginine biosynthesis; Purine metabolism; Caffeine metabolism; Alanine, aspartate and glutamate metabolism; Glycine, serine and threonine metabolism; Monobactam biosynthesis; Cysteine and methionine metabolism; Valine, leucine and isoleucine degradation; Valine, leucine and isoleucine biosynthesis; Lysine biosynthesis; Histidine metabolism; Tryptophan metabolism; Phenylalanine, tyrosine and tryptophan biosynthesis; Phosphonate and phosphinate metabolism; Cyanoamino acid metabolism; Starch and sucrose metabolism; Glycerophospholipid metabolism; alpha-Linolenic acid metabolism; Glyoxylate and dicarboxylate metabolism; Butanoate metabolism; Riboflavin metabolism; Pantothenate and CoA biosynthesis; Porphyrin metabolism; Terpenoid backbone biosynthesis; Diterpenoid biosynthesis; Brassinosteroid biosynthesis; Carotenoid biosynthesis; Zeatin biosynthesis; Sesquiterpenoid and triterpenoid biosynthesis; Phenylpropanoid biosynthesis; Flavonoid biosynthesis; Isoflavonoid biosynthesis; Flavone and flavonol biosynthesis; Stilbenoid, diarylheptanoid and gingerol biosynthesis; Isoquinoline alkaloid biosynthesis; Tropane, piperidine and pyridine alkaloid biosynthesis; Betalain biosynthesis; Glucosinolate biosynthesis; Biosynthesis of various plant secondary metabolites
